# Fatty acid metabolism - Desulfosporosinus orientis
KEGG pathway dor01212
Organism: Desulfosporosinus orientis (Prokaryotes > Bacteria > Clostridia > Desulfosporosinus)
The steps and any description are KEGG's general ones. This genome's genes are matched to them by orthology.
Class: Pathway map

## Fatty acid biosynthesis, elongation (module M00083, complete in this genome)
(1) Acetyl-[acyl-carrier protein] + Malonyl-[acyl-carrier protein] => Acetoacetyl-[acp]. Acetyl-[acyl-carrier protein] + Malonyl-[acyl-carrier protein] <=> Acetoacetyl-[acp] + CO2 + Acyl-carrier protein (R04355, EC 2.3.1.179). Catalysed by 3-oxoacyl-[acyl-carrier-protein] synthase II: Desor_2067, Desor_4699.
(2) Acetoacetyl-[acp] => (3R)-3-Hydroxybutanoyl-[acyl-carrier protein]. (3R)-3-Hydroxybutanoyl-[acyl-carrier protein] + NADP+ <=> Acetoacetyl-[acp] + NADPH + H+ (R04533, EC 1.1.1.100). Catalysed by 3-oxoacyl-[acyl-carrier protein] reductase: Desor_2011, Desor_3046, Desor_4702, Desor_5138.
(3) (3R)-3-Hydroxybutanoyl-[acyl-carrier protein] => But-2-enoyl-[acyl-carrier protein]. (3R)-3-Hydroxybutanoyl-[acyl-carrier protein] <=> But-2-enoyl-[acyl-carrier protein] + H2O (R04428, EC 4.2.1.59). Catalysed by 3-hydroxyacyl-[acyl-carrier-protein] dehydratase: Desor_5507.
(4) But-2-enoyl-[acyl-carrier protein] => Butyryl-[acp]. Butyryl-[acp] + NAD+ <=> But-2-enoyl-[acyl-carrier protein] + NADH + H+ (R04429, EC 1.3.1.9). Catalysed by enoyl-[acyl-carrier protein] reductase II: Desor_4704.
(5) Butyryl-[acp] + Malonyl-[acyl-carrier protein] => 3-Oxohexanoyl-[acp]. Butyryl-[acp] + Malonyl-[acyl-carrier protein] <=> 3-Oxohexanoyl-[acp] + CO2 + Acyl-carrier protein (R04952, EC 2.3.1.179). Catalysed by 3-oxoacyl-[acyl-carrier-protein] synthase II: Desor_2067, Desor_4699.
(6) 3-Oxohexanoyl-[acp] => (3R)-3-Hydroxyhexanoyl-[acyl-carrier protein]. (3R)-3-Hydroxyhexanoyl-[acyl-carrier protein] + NADP+ <=> 3-Oxohexanoyl-[acp] + NADPH + H+ (R04953, EC 1.1.1.100). Catalysed by 3-oxoacyl-[acyl-carrier protein] reductase: Desor_2011, Desor_3046, Desor_4702, Desor_5138.
(7) (3R)-3-Hydroxyhexanoyl-[acyl-carrier protein] => trans-Hex-2-enoyl-[acp]. (3R)-3-Hydroxyhexanoyl-[acyl-carrier protein] <=> trans-Hex-2-enoyl-[acp] + H2O (R04954, EC 4.2.1.59). Catalysed by 3-hydroxyacyl-[acyl-carrier-protein] dehydratase: Desor_5507.
(8) trans-Hex-2-enoyl-[acp] => Hexanoyl-[acp]. Hexanoyl-[acp] + NAD+ <=> trans-Hex-2-enoyl-[acp] + NADH + H+ (R04955, EC 1.3.1.9). Catalysed by enoyl-[acyl-carrier protein] reductase II: Desor_4704.
(9) Hexanoyl-[acp] + Malonyl-[acyl-carrier protein] => 3-Oxooctanoyl-[acp]. Hexanoyl-[acp] + Malonyl-[acyl-carrier protein] <=> 3-Oxooctanoyl-[acp] + CO2 + Acyl-carrier protein (R04957, EC 2.3.1.179). Catalysed by 3-oxoacyl-[acyl-carrier-protein] synthase II: Desor_2067, Desor_4699.
(10) 3-Oxooctanoyl-[acp] => (3R)-3-Hydroxyoctanoyl-[acyl-carrier protein]. (3R)-3-Hydroxyoctanoyl-[acyl-carrier protein] + NADP+ <=> 3-Oxooctanoyl-[acp] + NADPH + H+ (R04536, EC 1.1.1.100). Catalysed by 3-oxoacyl-[acyl-carrier protein] reductase: Desor_2011, Desor_3046, Desor_4702, Desor_5138.
(11) (3R)-3-Hydroxyoctanoyl-[acyl-carrier protein] => trans-Oct-2-enoyl-[acp]. (3R)-3-Hydroxyoctanoyl-[acyl-carrier protein] <=> trans-Oct-2-enoyl-[acp] + H2O (R04537, EC 4.2.1.59). Catalysed by 3-hydroxyacyl-[acyl-carrier-protein] dehydratase: Desor_5507.
(12) trans-Oct-2-enoyl-[acp] => Octanoyl-[acp]. Octanoyl-[acp] + NAD+ <=> trans-Oct-2-enoyl-[acp] + NADH + H+ (R04958, EC 1.3.1.9). Catalysed by enoyl-[acyl-carrier protein] reductase II: Desor_4704.
(13) Octanoyl-[acp] + Malonyl-[acyl-carrier protein] => 3-Oxodecanoyl-[acp]. Octanoyl-[acp] + Malonyl-[acyl-carrier protein] <=> 3-Oxodecanoyl-[acp] + CO2 + Acyl-carrier protein (R04960, EC 2.3.1.179). Catalysed by 3-oxoacyl-[acyl-carrier-protein] synthase II: Desor_2067, Desor_4699.
(14) 3-Oxodecanoyl-[acp] => (3R)-3-Hydroxydecanoyl-[acyl-carrier protein]. (3R)-3-Hydroxydecanoyl-[acyl-carrier protein] + NADP+ <=> 3-Oxodecanoyl-[acp] + NADPH (R04534, EC 1.1.1.100). Catalysed by 3-oxoacyl-[acyl-carrier protein] reductase: Desor_2011, Desor_3046, Desor_4702, Desor_5138.
(15) (3R)-3-Hydroxydecanoyl-[acyl-carrier protein] => trans-Dec-2-enoyl-[acp]. (3R)-3-Hydroxydecanoyl-[acyl-carrier protein] <=> trans-Dec-2-enoyl-[acp] + H2O (R04535, EC 4.2.1.59). Catalysed by 3-hydroxyacyl-[acyl-carrier-protein] dehydratase: Desor_5507.
(16) trans-Dec-2-enoyl-[acp] => Decanoyl-[acp]. Decanoyl-[acp] + NAD+ <=> trans-Dec-2-enoyl-[acp] + NADH + H+ (R04961, EC 1.3.1.9). Catalysed by enoyl-[acyl-carrier protein] reductase II: Desor_4704.
(17) Decanoyl-[acp] + Malonyl-[acyl-carrier protein] => 3-Oxododecanoyl-[acp]. Decanoyl-[acp] + Malonyl-[acyl-carrier protein] <=> 3-Oxododecanoyl-[acp] + CO2 + Acyl-carrier protein (R04963, EC 2.3.1.179). Catalysed by 3-oxoacyl-[acyl-carrier-protein] synthase II: Desor_2067, Desor_4699.
(18) 3-Oxododecanoyl-[acp] => (3R)-3-Hydroxydodecanoyl-[acyl-carrier protein]. (3R)-3-Hydroxydodecanoyl-[acyl-carrier protein] + NADP+ <=> 3-Oxododecanoyl-[acp] + NADPH + H+ (R04964, EC 1.1.1.100). Catalysed by 3-oxoacyl-[acyl-carrier protein] reductase: Desor_2011, Desor_3046, Desor_4702, Desor_5138.
(19) (3R)-3-Hydroxydodecanoyl-[acyl-carrier protein] => trans-Dodec-2-enoyl-[acp]. (3R)-3-Hydroxydodecanoyl-[acyl-carrier protein] <=> trans-Dodec-2-enoyl-[acp] + H2O (R04965, EC 4.2.1.59). Catalysed by 3-hydroxyacyl-[acyl-carrier-protein] dehydratase: Desor_5507.
(20) trans-Dodec-2-enoyl-[acp] => Dodecanoyl-[acyl-carrier protein]. Dodecanoyl-[acyl-carrier protein] + NAD+ <=> trans-Dodec-2-enoyl-[acp] + NADH + H+ (R04724, EC 1.3.1.9). Catalysed by enoyl-[acyl-carrier protein] reductase II: Desor_4704.
(21) Dodecanoyl-[acyl-carrier protein] + Malonyl-[acyl-carrier protein] => 3-Oxotetradecanoyl-[acp]. Dodecanoyl-[acyl-carrier protein] + Malonyl-[acyl-carrier protein] <=> 3-Oxotetradecanoyl-[acp] + CO2 + Acyl-carrier protein (R04726, EC 2.3.1.179). Catalysed by 3-oxoacyl-[acyl-carrier-protein] synthase II: Desor_2067, Desor_4699.
(22) 3-Oxotetradecanoyl-[acp] => (3R)-3-Hydroxytetradecanoyl-[acyl-carrier protein]. (3R)-3-Hydroxytetradecanoyl-[acyl-carrier protein] + NADP+ <=> 3-Oxotetradecanoyl-[acp] + NADPH + H+ (R04566, EC 1.1.1.100). Catalysed by 3-oxoacyl-[acyl-carrier protein] reductase: Desor_2011, Desor_3046, Desor_4702, Desor_5138.
(23) (3R)-3-Hydroxytetradecanoyl-[acyl-carrier protein] => trans-Tetradec-2-enoyl-[acp]. (3R)-3-Hydroxytetradecanoyl-[acyl-carrier protein] <=> trans-Tetradec-2-enoyl-[acp] + H2O (R04568, EC 4.2.1.59). Catalysed by 3-hydroxyacyl-[acyl-carrier-protein] dehydratase: Desor_5507.
(24) trans-Tetradec-2-enoyl-[acp] => Tetradecanoyl-[acp]. Tetradecanoyl-[acp] + NAD+ <=> trans-Tetradec-2-enoyl-[acp] + NADH + H+ (R04966, EC 1.3.1.9). Catalysed by enoyl-[acyl-carrier protein] reductase II: Desor_4704.
(25) Tetradecanoyl-[acp] + Malonyl-[acyl-carrier protein] => 3-Oxohexadecanoyl-[acp]. Tetradecanoyl-[acp] + Malonyl-[acyl-carrier protein] <=> 3-Oxohexadecanoyl-[acp] + CO2 + Acyl-carrier protein (R04968, EC 2.3.1.179). Catalysed by 3-oxoacyl-[acyl-carrier-protein] synthase II: Desor_2067, Desor_4699.
(26) 3-Oxohexadecanoyl-[acp] => (3R)-3-Hydroxypalmitoyl-[acyl-carrier protein]. (3R)-3-Hydroxypalmitoyl-[acyl-carrier protein] + NADP+ <=> 3-Oxohexadecanoyl-[acp] + NADPH + H+ (R04543, EC 1.1.1.100). Catalysed by 3-oxoacyl-[acyl-carrier protein] reductase: Desor_2011, Desor_3046, Desor_4702, Desor_5138.
(27) (3R)-3-Hydroxypalmitoyl-[acyl-carrier protein] => trans-Hexadec-2-enoyl-[acp]. (3R)-3-Hydroxypalmitoyl-[acyl-carrier protein] <=> trans-Hexadec-2-enoyl-[acp] + H2O (R04544, EC 4.2.1.59). Catalysed by 3-hydroxyacyl-[acyl-carrier-protein] dehydratase: Desor_5507.
(28) trans-Hexadec-2-enoyl-[acp] => Hexadecanoyl-[acp]. Hexadecanoyl-[acp] + NAD+ <=> trans-Hexadec-2-enoyl-[acp] + NADH + H+ (R04969, EC 1.3.1.9). Catalysed by enoyl-[acyl-carrier protein] reductase II: Desor_4704.

## Fatty acid biosynthesis, initiation (module M00082, complete in this genome)
(1) Acetyl-CoA => Malonyl-CoA. ATP + Acetyl-CoA + HCO3- <=> ADP + Orthophosphate + Malonyl-CoA (R00742, EC 6.4.1.2). Catalysed by acetyl-CoA carboxylase, biotin carboxylase subunit: Desor_1033, Desor_1412, Desor_3036, Desor_4198; acetyl-CoA carboxylase carboxyl transferase subunit alpha: Desor_3621; acetyl-CoA carboxylase carboxyl transferase subunit beta: Desor_3622; acetyl-CoA carboxylase biotin carboxyl carrier protein: Desor_1194, Desor_1196, Desor_1411.
(2) Malonyl-CoA => Malonyl-[acyl-carrier protein]. Malonyl-CoA + Acyl-carrier protein <=> CoA + Malonyl-[acyl-carrier protein] (R01626, EC 2.3.1.39). Catalysed by [acyl-carrier-protein] S-malonyltransferase: Desor_4703.
(3) From the substrate of step 1: Acetyl-CoA => Acetyl-[acyl-carrier protein]. Reaction R01624. No gene is listed for this step.
(4) Acetyl-[acyl-carrier protein] + Malonyl-[acyl-carrier protein] => Acetoacetyl-[acp]. Reaction R04355 (Desor_2067, Desor_4699), as in step 1 of module M00083.
* Alternative to steps 3-4: Acetyl-CoA + Malonyl-[acyl-carrier protein] => Acetoacetyl-[acp]. Acetyl-CoA + Malonyl-[acyl-carrier protein] <=> Acetoacetyl-[acp] + CoA + CO2 (R10707, EC 2.3.1.180). Catalysed by 3-oxoacyl-[acyl-carrier-protein] synthase III: Desor_4705.

## beta-Oxidation (module M00087, partly present)
(1) Palmitoyl-CoA => trans-Hexadec-2-enoyl-CoA. Palmitoyl-CoA + FAD <=> trans-Hexadec-2-enoyl-CoA + FADH2 (R01279, EC 1.3.8.7). Catalysed by acyl-CoA dehydrogenase: Desor_0822, Desor_2959, Desor_2997, Desor_2998, Desor_3955, Desor_5359.
(2) trans-Hexadec-2-enoyl-CoA <=> (S)-3-Hydroxyhexadecanoyl-CoA. Reaction R04738. No gene is listed for this step.
(3) (S)-3-Hydroxyhexadecanoyl-CoA <=> 3-Oxopalmitoyl-CoA. (S)-3-Hydroxyhexadecanoyl-CoA + NAD+ <=> 3-Oxopalmitoyl-CoA + NADH + H+ (R04737, EC 1.1.1.35). Catalysed by 3-hydroxyacyl-CoA dehydrogenase: Desor_0851, Desor_0873, Desor_1504.
(4) 3-Oxopalmitoyl-CoA <=> Tetradecanoyl-CoA + Acetyl-CoA. Tetradecanoyl-CoA + Acetyl-CoA <=> CoA + 3-Oxopalmitoyl-CoA (R03991, EC 2.3.1.16). Catalysed by acetyl-CoA acyltransferase: Desor_0852, Desor_0874, Desor_1227, Desor_1505, Desor_1757, Desor_2972, Desor_3957.
(5) Tetradecanoyl-CoA => trans-Tetradec-2-enoyl-CoA. Tetradecanoyl-CoA + FAD <=> trans-Tetradec-2-enoyl-CoA + FADH2 (R03990, EC 1.3.8.7). Catalysed by acyl-CoA dehydrogenase: Desor_0822, Desor_2959, Desor_2997, Desor_2998, Desor_3955, Desor_5359.
(6) trans-Tetradec-2-enoyl-CoA <=> (S)-3-Hydroxytetradecanoyl-CoA. Reaction R04740. No gene is listed for this step.
(7) (S)-3-Hydroxytetradecanoyl-CoA <=> 3-Oxotetradecanoyl-CoA. (S)-3-Hydroxytetradecanoyl-CoA + NAD+ <=> 3-Oxotetradecanoyl-CoA + NADH (R04739, EC 1.1.1.35). Catalysed by 3-hydroxyacyl-CoA dehydrogenase: Desor_0851, Desor_0873, Desor_1504.
(8) 3-Oxotetradecanoyl-CoA <=> Lauroyl-CoA + Acetyl-CoA. Lauroyl-CoA + Acetyl-CoA <=> CoA + 3-Oxotetradecanoyl-CoA (R03858, EC 2.3.1.16). Catalysed by acetyl-CoA acyltransferase: Desor_0852, Desor_0874, Desor_1227, Desor_1505, Desor_1757, Desor_2972, Desor_3957.
(9) Lauroyl-CoA => 2-trans-Dodecenoyl-CoA. Lauroyl-CoA + FAD <=> 2-trans-Dodecenoyl-CoA + FADH2 (R03857, EC 1.3.8.7). Catalysed by acyl-CoA dehydrogenase: Desor_0822, Desor_2959, Desor_2997, Desor_2998, Desor_3955, Desor_5359.
(10) 2-trans-Dodecenoyl-CoA <=> (S)-3-Hydroxydodecanoyl-CoA. Reaction R04170. No gene is listed for this step.
(11) (S)-3-Hydroxydodecanoyl-CoA <=> 3-Oxododecanoyl-CoA. (S)-3-Hydroxydodecanoyl-CoA + NAD+ <=> 3-Oxododecanoyl-CoA + NADH + H+ (R04741, EC 1.1.1.35). Catalysed by 3-hydroxyacyl-CoA dehydrogenase: Desor_0851, Desor_0873, Desor_1504.
(12) 3-Oxododecanoyl-CoA <=> Decanoyl-CoA + Acetyl-CoA. Decanoyl-CoA + Acetyl-CoA <=> CoA + 3-Oxododecanoyl-CoA (R04742, EC 2.3.1.16). Catalysed by acetyl-CoA acyltransferase: Desor_0852, Desor_0874, Desor_1227, Desor_1505, Desor_1757, Desor_2972, Desor_3957.
(13) Decanoyl-CoA => trans-Dec-2-enoyl-CoA. Decanoyl-CoA + FAD <=> trans-Dec-2-enoyl-CoA + FADH2 (R04754, EC 1.3.8.7). Catalysed by acyl-CoA dehydrogenase: Desor_0822, Desor_2959, Desor_2997, Desor_2998, Desor_3955, Desor_5359.
(14) trans-Dec-2-enoyl-CoA <=> (S)-Hydroxydecanoyl-CoA. Reaction R04744. No gene is listed for this step.
(15) (S)-Hydroxydecanoyl-CoA <=> 3-Oxodecanoyl-CoA. (S)-Hydroxydecanoyl-CoA + NAD+ <=> 3-Oxodecanoyl-CoA + NADH + H+ (R04743, EC 1.1.1.35). Catalysed by 3-hydroxyacyl-CoA dehydrogenase: Desor_0851, Desor_0873, Desor_1504.
(16) 3-Oxodecanoyl-CoA <=> Octanoyl-CoA + Acetyl-CoA. Octanoyl-CoA + Acetyl-CoA <=> CoA + 3-Oxodecanoyl-CoA (R03778, EC 2.3.1.16). Catalysed by acetyl-CoA acyltransferase: Desor_0852, Desor_0874, Desor_1227, Desor_1505, Desor_1757, Desor_2972, Desor_3957.
(17) Octanoyl-CoA => trans-Oct-2-enoyl-CoA. Octanoyl-CoA + FAD <=> trans-Oct-2-enoyl-CoA + FADH2 (R03777, EC 1.3.8.7). Catalysed by acyl-CoA dehydrogenase: Desor_0822, Desor_2959, Desor_2997, Desor_2998, Desor_3955, Desor_5359.
(18) trans-Oct-2-enoyl-CoA <=> (S)-3-Hydroxyoctanoyl-CoA. Reaction R04746. No gene is listed for this step.
(19) (S)-3-Hydroxyoctanoyl-CoA <=> 3-Oxooctanoyl-CoA. (S)-3-Hydroxyoctanoyl-CoA + NAD+ <=> 3-Oxooctanoyl-CoA + NADH + H+ (R04745, EC 1.1.1.35). Catalysed by 3-hydroxyacyl-CoA dehydrogenase: Desor_0851, Desor_0873, Desor_1504.
(20) 3-Oxooctanoyl-CoA <=> Hexanoyl-CoA + Acetyl-CoA. Hexanoyl-CoA + Acetyl-CoA <=> CoA + 3-Oxooctanoyl-CoA (R04747, EC 2.3.1.16). Catalysed by acetyl-CoA acyltransferase: Desor_0852, Desor_0874, Desor_1227, Desor_1505, Desor_1757, Desor_2972, Desor_3957.
(21) Hexanoyl-CoA => trans-Hex-2-enoyl-CoA. Hexanoyl-CoA + FAD <=> trans-Hex-2-enoyl-CoA + FADH2 (R04751, EC 1.3.8.1, 1.3.8.7). Catalysed by butyryl-CoA dehydrogenase: Desor_3043, Desor_3088, Desor_3914; acyl-CoA dehydrogenase: Desor_0822, Desor_2959, Desor_2997, Desor_2998, Desor_3955, Desor_5359.
(22) trans-Hex-2-enoyl-CoA <=> (S)-Hydroxyhexanoyl-CoA. Reaction R04749. No gene is listed for this step.
(23) (S)-Hydroxyhexanoyl-CoA <=> 3-Oxohexanoyl-CoA. (S)-Hydroxyhexanoyl-CoA + NAD+ <=> 3-Oxohexanoyl-CoA + NADH + H+ (R04748, EC 1.1.1.35). Catalysed by 3-hydroxyacyl-CoA dehydrogenase: Desor_0851, Desor_0873, Desor_1504.
(24) 3-Oxohexanoyl-CoA <=> Butanoyl-CoA + Acetyl-CoA. Acetyl-CoA + Butanoyl-CoA <=> CoA + 3-Oxohexanoyl-CoA (R01177, EC 2.3.1.16, 2.3.1.9). Catalysed by acetyl-CoA C-acetyltransferase: Desor_0836, Desor_0845, Desor_0857, Desor_1182, Desor_1208, Desor_1225, Desor_2355, Desor_2528, Desor_2533, Desor_2568, Desor_2962, Desor_2975, Desor_2976, Desor_2981, Desor_2994, Desor_3047, Desor_3065, Desor_3913, Desor_4105; acetyl-CoA acyltransferase: Desor_0852, Desor_0874, Desor_1227, Desor_1505, Desor_1757, Desor_2972, Desor_3957.
(25) Butanoyl-CoA <=> Crotonoyl-CoA. Butanoyl-CoA + FAD <=> FADH2 + Crotonoyl-CoA (R01175, EC 1.3.8.1, 1.3.8.7). Catalysed by butyryl-CoA dehydrogenase: Desor_3043, Desor_3088, Desor_3914; acyl-CoA dehydrogenase: Desor_0822, Desor_2959, Desor_2997, Desor_2998, Desor_3955, Desor_5359.
(26) Crotonoyl-CoA <=> (S)-3-Hydroxybutanoyl-CoA. Reaction R03026. No gene is listed for this step.
(27) (S)-3-Hydroxybutanoyl-CoA <=> Acetoacetyl-CoA. (S)-3-Hydroxybutanoyl-CoA + NAD+ <=> Acetoacetyl-CoA + NADH + H+ (R01975, EC 1.1.1.35). Catalysed by 3-hydroxyacyl-CoA dehydrogenase: Desor_0851, Desor_0873, Desor_1504.
(28) Acetoacetyl-CoA <=> Acetyl-CoA. 2 Acetyl-CoA <=> CoA + Acetoacetyl-CoA (R00238, EC 2.3.1.16, 2.3.1.9). Catalysed by acetyl-CoA C-acetyltransferase: Desor_0836, Desor_0845, Desor_0857, Desor_1182, Desor_1208, Desor_1225, Desor_2355, Desor_2528, Desor_2533, Desor_2568, Desor_2962, Desor_2975, Desor_2976, Desor_2981, Desor_2994, Desor_3047, Desor_3065, Desor_3913, Desor_4105; acetyl-CoA acyltransferase: Desor_0852, Desor_0874, Desor_1227, Desor_1505, Desor_1757, Desor_2972, Desor_3957.

## Further reactions
* Hexadecanoic acid => Palmitoyl-CoA. ATP + Hexadecanoic acid + CoA <=> AMP + Palmitoyl-CoA + Diphosphate (R01280, EC 6.2.1.3). Catalysed by long-chain-fatty-acid---CoA ligase: Desor_0172, Desor_0855, Desor_0876, Desor_0877, Desor_1728, Desor_2963, Desor_4200, Desor_5137.
* Hexadecanoyl-[acp] => 3-Oxostearoyl-[acp]. Hexadecanoyl-[acp] + Malonyl-[acyl-carrier protein] <=> 3-Oxostearoyl-[acp] + Acyl-carrier protein + CO2 (R07762, EC 2.3.1.179). Catalysed by 3-oxoacyl-[acyl-carrier-protein] synthase II: Desor_2067, Desor_4699.
* 3-Oxostearoyl-[acp] => (3R)-3-Hydroxyoctadecanoyl-[acyl-carrier protein]. 3-Oxostearoyl-[acp] + NADPH + H+ <=> (3R)-3-Hydroxyoctadecanoyl-[acyl-carrier protein] + NADP+ (R07763, EC 1.1.1.100). Catalysed by 3-oxoacyl-[acyl-carrier protein] reductase: Desor_2011, Desor_3046, Desor_4702, Desor_5138.
* (3R)-3-Hydroxyoctadecanoyl-[acyl-carrier protein] => (2E)-Octadecenoyl-[acp]. (3R)-3-Hydroxyoctadecanoyl-[acyl-carrier protein] <=> (2E)-Octadecenoyl-[acp] + H2O (R07764, EC 2.3.1.-, 4.2.1.-). Catalysed by 3-hydroxyacyl-[acyl-carrier-protein] dehydratase: Desor_5507.
* (2E)-Octadecenoyl-[acp] => Octadecanoyl-[acyl-carrier protein]. (2E)-Octadecenoyl-[acp] + NADH + H+ <=> Octadecanoyl-[acyl-carrier protein] + NAD+ (R07765, EC 1.3.1.9). Catalysed by enoyl-[acyl-carrier protein] reductase II: Desor_4704.

## Modules complete in this genome
* beta-Oxidation, acyl-CoA synthesis (M00086)
* Fatty acid biosynthesis, initiation (M00082)
* Fatty acid biosynthesis, elongation (M00083)
